Vitamin B6 metabolism - Candidatus Moranella endobia PCVAL
KEGG pathway meo00750
Organism: Candidatus Moranella endobia PCVAL (Prokaryotes > Bacteria > Enterobacteria > Moranella)
Genes are placed on KEGG's reference pathway by orthology. The organism may not use every step.
Only part of this genome's gene assignments is listed here.
Class: Metabolism > Metabolism of cofactors and vitamins

## Pyridoxal phosphate biosynthesis, erythrose-4P => pyridoxal-P (module M00124, partly present)
Step 1: D-Erythrose 4-phosphate <=> 4-Phospho-D-erythronate. Reaction R01825.
Step 2: 4-Phospho-D-erythronate <=> 2-Oxo-3-hydroxy-4-phosphobutanoate. Reaction R04210.
Step 3: 2-Oxo-3-hydroxy-4-phosphobutanoate <=> O-Phospho-4-hydroxy-L-threonine. O-Phospho-4-hydroxy-L-threonine + 2-Oxoglutarate <=> 2-Oxo-3-hydroxy-4-phosphobutanoate + L-Glutamate (R05085, EC 2.6.1.52). Catalysed by phosphoserine aminotransferase: serC (MPC_005).
Step 4: O-Phospho-4-hydroxy-L-threonine => 2-Amino-3-oxo-4-phosphonooxybutyrate. O-Phospho-4-hydroxy-L-threonine + NAD+ <=> 2-Amino-3-oxo-4-phosphonooxybutyrate + NADH + H+ (R05681, EC 1.1.1.262). Catalysed by 4-hydroxythreonine-4-phosphate dehydrogenase: pdxA (MPC_360).
Step 5: 2-Amino-3-oxo-4-phosphonooxybutyrate => 3-Amino-2-oxopropyl phosphate. 2-Amino-3-oxo-4-phosphonooxybutyrate <=> 3-Amino-2-oxopropyl phosphate + CO2 (R07406, EC 1.1.1.262). Catalysed by 4-hydroxythreonine-4-phosphate dehydrogenase: pdxA.
Step 6: 3-Amino-2-oxopropyl phosphate => Pyridoxine phosphate. 3-Amino-2-oxopropyl phosphate + 1-Deoxy-D-xylulose 5-phosphate <=> Pyridoxine phosphate + Orthophosphate + 2 H2O (R05838, EC 2.6.99.2). Catalysed by pyridoxine 5-phosphate synthase: pdxJ (MPC_094).
Step 7: Pyridoxine phosphate => Pyridoxal phosphate. Reaction R00278.
